Inorganic Ion Transport and Metabolism in Marinithermus hydrothermalis DSM 14884
Subsystem of KBase model GCF_000195335.1, a genome-scale metabolic model of Marinithermus hydrothermalis DSM 14884. It holds 6 reactions and 10 genes.
The model file names no subsystems; reactions are grouped by the subsystem or pathway that their identifiers have in BiGG, VMH, KEGG or MetaCyc, so a group may be only a fragment of its pathway.

reaction | equation | compartment | EC | gene rule | PMID
nitrite transport in via proton symport, reversible | H+ [extracellular space] + Nitrite [extracellular space] ⇌ H+ [cytosol] + Nitrite [cytosol] | several | - | MARKY_RS09260 | -
Cadmium-translocating P-type ATPase | H2O [cytosol] + ATP [cytosol] + Cd2+ [cytosol] → ADP [cytosol] + Phosphate [cytosol] + H+ [cytosol] + Cd2+ [extracellular space] | several | 3.6.3.3, 3.6.3.46, 3.A.3.-.- | MARKY_RS02045 and MARKY_RS11075 and MARKY_RS02810 and MARKY_RS10730 | -
phosphate-transporting ATPase | H2O [cytosol] + ATP [cytosol] + Phosphate [extracellular space] ⇌ ADP [cytosol] + 2 Phosphate [cytosol] + H+ [cytosol] | several | 3.6.3.27, 3.A.1.7.-, 7.3.2.1 | MARKY_RS03030 and MARKY_RS03040 and MARKY_RS03025 and MARKY_RS03035 | -
zinc transport via ABC system | H2O [cytosol] + ATP [cytosol] + Zn2+ [extracellular space] → ADP [cytosol] + Phosphate [cytosol] + Zn2+ [cytosol] + H+ [cytosol] | several | 3.A.1.15.-, 7.2.2.s | MARKY_RS04010 | -
ATP phosphohydrolase (ferric-ion-transporting) | H2O [cytosol] + ATP [cytosol] + fe3 [extracellular space] → ADP [cytosol] + Phosphate [cytosol] + H+ [cytosol] + fe3 [cytosol] | several | 3.6.3.30, 7.2.2.e | - | -
Mercury (Hg+2) ABC transporter | H2O [cytosol] + ATP [cytosol] + Hg2+ [cytosol] → ADP [cytosol] + Phosphate [cytosol] + H+ [cytosol] + Hg2+ [extracellular space] | several | - | MARKY_RS02045 and MARKY_RS11075 and MARKY_RS02810 and MARKY_RS10730 | -